AGORA2 Escherichia coli UMNK88: Nucleotide interconversion
Organism: Escherichia coli UMNK88
77 reactions and 48 genes.

1. 2,3-Cyclic UMP 3-nucleotidohydrolase (23PDE2), EC 3.1.4.16
   2,3-cyclic UMP(1-) + H2O -> 3-UMP(2-) + H+  (cytosol)
   Genes: UMNK88_RS25585

2. 2,3-Cyclic CMP 3-nucleotidohydrolase (23PDE4), EC 3.1.4.16
   2,3-Cyclic CMP + H2O -> 3-cmp + H+  (cytosol)
   Genes: UMNK88_RS25585

3. 2,3-Cyclic AMP 3-nucleotidohydrolase (23PDE7), EC 3.1.4.16
   2,3-Cyclic AMP + H2O -> 3-AMP(2-) + H+  (cytosol)
   Genes: UMNK88_RS25585

4. 2,3-Cyclic GMP 3-nucleotidohydrolase (23PDE9), EC 3.1.4.16
   2,3-Cyclic GMP + H2O -> 3-GMP + H+  (cytosol)
   Genes: UMNK88_RS25585

5. Adenylate Kinase (ADK1), EC 2.7.4.3
   AMP + ATP <-> 2 ADP  (cytosol)
   Genes: 696406.3.517_17.peg

6. adenylate kinase (Inorganic triphosphate) (ADK2), EC 2.7.4.3
   AMP + triphosphate(5-) <-> ADP + Diphosphate  (cytosol)
   Genes: UMNK88_RS02600

7. Adentylate Kinase (GTP) (ADK3), EC 2.7.4.10, 2.7.4.4
   AMP + GTP <-> ADP + GDP  (cytosol)
   Genes: 696406.3.517_17.peg

8. Adenylate Cyclase (ADNCYC), EC 4.6.1.1
   ATP -> 3,5-cyclic AMP(1-) + Diphosphate  (cytosol)
   Genes: (UMNK88_RS22945 or UMNK88_RS18955) or (UMNK88_RS22945 or UMNK88_RS18955)

9. ADPribose Diphosphatase (ADPRDP), EC 3.6.1.13
   ADPribose + H2O -> AMP + 2 H+ + alpha-D-Ribose 5-phosphate  (cytosol)
   Genes: UMNK88_RS18850

10. AMP nucleosidase (AMPN), EC 3.2.2.4
   AMP + H2O -> Adenine + alpha-D-Ribose 5-phosphate  (cytosol)
   Genes: UMNK88_RS12435

11. adenine deaminase (ADD), EC 3.5.4.2
   Adenine + H2O + H+ -> Hypoxanthine + Ammonium  (cytosol)
   Genes: UMNK88_RS22225

12. hypoxanthine dehydrogenase (HXAND), EC 1.17.1.4
   H2O + Hypoxanthine + NAD+ -> H+ + NADH + Xanthine  (cytosol)
   Genes: UMNK88_RS01670 or UMNK88_RS17720 or UMNK88_RS17725 or UMNK88_RS17730

13. Purine-Nucleoside Phosphorylase (Xanthosine) (PUNP7), EC 2.4.2.-, 2.4.2.1
   phosphate + xanthosine <-> alpha-D-Ribose 1-phosphate + Xanthine  (cytosol)
   Genes: UMNK88_RS26295 or UMNK88_RS14985

14. Purine-Nucleoside Phosphorylase (Adenosine) (PUNP1), EC 2.4.2.1
   Adenosine + phosphate <-> Adenine + alpha-D-Ribose 1-phosphate  (cytosol)
   Genes: UMNK88_RS26295 or UMNK88_RS14985

15. Ap4A hydrolase (AP4AH), EC 3.6.1.41
   P(1),P(4)-bis(5-adenosyl) tetraphosphate(4-) + H2O -> 2 ADP + 2 H+  (cytosol)
   Genes: UMNK88_RS00260

16. 3, 5-Bisphosphate Nucleotidase (BPNT), EC 3.1.3.7, 3.1.3.97
   H2O + adenosine 3,5-bismonophosphate(4-) -> AMP + phosphate  (cytosol)
   Genes: UMNK88_RS25590

17. ATPcytidine 5-Phosphotransferase (CYTDK1), EC 2.7.1.213, 2.7.1.48
   ATP + Cytidine -> ADP + CMP + H+  (cytosol)
   Genes: UMNK88_RS12975

18. cytidine kinase (GTP) (CYTDK2), EC 2.7.1.213, 2.7.1.48
   Cytidine + GTP -> CMP + GDP + H+  (cytosol)
   Genes: UMNK88_RS12975

19. Cytidylate Kinase (CMP) (CYTK1), EC 2.7.4.14, 2.7.4.25
   ATP + CMP <-> ADP + CDP  (cytosol)
   Genes: UMNK88_RS05200

20. adenylate kinase (CTP) (ADK5)
   AMP + CTP <-> ADP + CDP  (cytosol)
   Genes: 696406.3.517_17.peg

21. Nucleoside-Diphosphate Kinase (ATP:CDP) (NDPK3), EC 2.7.4.6
   ATP + CDP <-> ADP + CTP  (cytosol)
   Genes: UMNK88_RS15785

22. dCTP deaminase (DCTPD2), EC 3.5.4.13
   CTP + H2O + H+ -> Ammonium + UTP  (cytosol)
   Genes: UMNK88_RS12970

23. CTP Synthase (NH3) (CTPS1), EC 6.3.4.2
   ATP + Ammonium + UTP -> ADP + CTP + 2 H+ + phosphate  (cytosol)
   Genes: UMNK88_RS17240

24. ribonucleoside-triphosphate reductase (CTP) (RNTR3), EC 1.17.4.2
   CTP + Reduced thioredoxin -> dCTP + H2O + Oxidized thioredoxin  (cytosol)
   Genes: UMNK88_RS25695

25. adenylate kinase (dCTP) (ADK8)
   AMP + dCTP <-> ADP + dCDP  (cytosol)
   Genes: 696406.3.517_17.peg

26. Cytidylate Kinase (dCMP) (CYTK2), EC 2.7.4.13, 2.7.4.14, 2.7.4.25
   ATP + dCMP <-> ADP + dCDP  (cytosol)
   Genes: UMNK88_RS05200

27. Nucleoside-Diphosphate Kinase (ATP:dCDP) (NDPK7), EC 2.7.4.6
   ATP + dCDP <-> ADP + dCTP  (cytosol)
   Genes: UMNK88_RS15785

28. dCTP deaminase (DCTPD), EC 3.5.4.13
   dCTP + H2O + H+ -> dUTP + Ammonium  (cytosol)
   Genes: UMNK88_RS12970

29. adenylate kinase (dUTP) (ADK11)
   AMP + dUTP <-> ADP + dUDP  (cytosol)
   Genes: 696406.3.517_17.peg

30. Nucleoside-Diphosphate Kinase (ATP:dUDP) (NDPK6), EC 2.7.4.6
   ATP + dUDP <-> ADP + dUTP  (cytosol)
   Genes: UMNK88_RS15785

31. UTPcytidine 5-phosphotransferase (CYTDK4), EC 2.7.1.48
   Cytidine + UTP -> CMP + H+ + UDP  (cytosol)
   Genes: UMNK88_RS12975

32. Nucleoside-Diphosphate Kinase (ATP:UDP) (NDPK2), EC 2.7.4.6
   ATP + UDP <-> ADP + UTP  (cytosol)
   Genes: 696406.3.3117_16.peg

33. ribonucleoside-triphosphate reductase (UTP) (RNTR4), EC 1.17.4.2
   Reduced thioredoxin + UTP -> dUTP + H2O + Oxidized thioredoxin  (cytosol)
   Genes: UMNK88_RS25695

34. Uridine triphosphate:AMP phosphotransferase (UTPATPT), EC 2.7.4.10
   AMP + UTP <-> ADP + UDP  (cytosol)
   Genes: 696406.3.517_17.peg

35. Ribonucleoside-Diphosphate Reductase (CDP) (RNDR3), EC 1.17.4.1
   CDP + Reduced thioredoxin -> dCDP + H2O + Oxidized thioredoxin  (cytosol)
   Genes: UMNK88_RS13850 or (UMNK88_RS16695 and UMNK88_RS16700 and UMNK88_RS16705) or UMNK88_RS13845

36. Deoxyguanylate Kinase (dGMP:ATP) (DGK1), EC 2.7.4.12, 2.7.4.13, 2.7.4.8
   ATP + dGMP <-> ADP + dGDP  (cytosol)
   Genes: UMNK88_RS24580 or UMNK88_RS22125

37. adenylate kinase (dGTP) (ADK9)
   AMP + dGTP <-> ADP + dGDP  (cytosol)
   Genes: 696406.3.517_17.peg

38. Nucleoside-Diphosphate Kinase (ATP:dGDP) (NDPK5), EC 2.7.4.6
   ATP + dGDP <-> ADP + dGTP  (cytosol)
   Genes: UMNK88_RS15785

39. Deoxyuridine Kinase (ATP:Deoxyuridine) (DURIK1), EC 2.7.1.145, 2.7.1.21
   ATP + Deoxyuridine -> ADP + dUMP + H+  (cytosol)
   Genes: UMNK88_RS07670

40. Thymidylate Synthase (TMDS), EC 2.1.1.45
   dUMP + 5,10-Methylenetetrahydrofolate -> 7,8-Dihydrofolate + dTMP  (cytosol)
   Genes: 696406.3.3447_20.peg

41. DTMP Kinase (DTMPK), EC 2.7.4.12, 2.7.4.13, 2.7.4.9
   ATP + dTMP -> ADP + dTDP  (cytosol)
   Genes: UMNK88_RS06720

42. adenylate kinase (dTTP) (ADK10)
   AMP + dTTP <-> ADP + dTDP  (cytosol)
   Genes: 696406.3.517_17.peg

43. Nucleoside-Diphosphate Kinase (ATP:dTDP) (NDPK4), EC 2.7.4.6
   ATP + dTDP <-> ADP + dTTP  (cytosol)
   Genes: UMNK88_RS15785

44. Deoxyuridine Phosphorylase (DURIPP), EC 2.4.2.1, 2.4.2.2, 2.4.2.3, 2.4.2.4
   Deoxyuridine + phosphate <-> 2-Deoxy-D-ribose 1-phosphate + uracil  (cytosol)
   Genes: UMNK88_RS26295

45. guanosine-5-triphosphate,3-diphosphate diphosphatase (GTPDPDP), EC 3.6.1.40
   Guanosine 3-diphosphate 5-triphosphate + H2O -> H+ + phosphate + Guanosine 3,5-bis(diphosphate)  (cytosol)
   Genes: UMNK88_RS22800

46. guanosine-3,5-bis(diphosphate) 3-diphosphatase (PPGPPDP), EC 3.1.7.2
   H2O + Guanosine 3,5-bis(diphosphate) -> GDP + Diphosphate  (cytosol)
   Genes: UMNK88_RS22135 or UMNK88_RS17260

47. Inosine hydrolase (INSH), EC 3.2.2.8
   H2O + Inosine -> Hypoxanthine + D-ribose  (cytosol)
   Genes: UMNK88_RS13470 or UMNK88_RS00150

48. Nucleoside-Diphosphate Kinase (ATP:GDP) (NDPK1), EC 2.7.4.6
   ATP + GDP <-> ADP + GTP  (cytosol)
   Genes: UMNK88_RS15785

49. 5-Nucleotidase (dAMP) (NTD6), EC 3.1.3.5, 3.1.3.89
   dAMP(2-) + H2O -> 2-deoxyadenosine + phosphate  (cytosol)
   Genes: UMNK88_RS02630

50. Deoxyadenosine Deaminase (DADA), EC 3.5.4.4
   2-deoxyadenosine + H2O + H+ -> Deoxyinosine + Ammonium  (cytosol)
   Genes: UMNK88_RS10295

51. 5-Nucleotidase (AMP) (NTD7), EC 3.1.3.5
   AMP + H2O -> Adenosine + phosphate  (cytosol)
   Genes: UMNK88_RS02630

52. 5-Nucleotidase (dGMP) (NTD8), EC 3.1.3.5, 3.1.3.89
   dGMP + H2O -> Deoxyguanosine + phosphate  (cytosol)
   Genes: UMNK88_RS02630

53. Ribonucleoside-Diphosphate Reductase (ADP) (RNDR1), EC 1.17.4.1
   ADP + Reduced thioredoxin -> dADP + H2O + Oxidized thioredoxin  (cytosol)
   Genes: UMNK88_RS13850 or (UMNK88_RS16700 and UMNK88_RS16695 and UMNK88_RS16705) or UMNK88_RS13845

54. adenylate kinase (dATP) (ADK7)
   AMP + dATP <-> ADP + dADP  (cytosol)
   Genes: 696406.3.517_17.peg

55. guanylate kinase (GMPdATP) (GK2), EC 2.7.4.8
   dATP + GMP <-> dADP + GDP  (cytosol)
   Genes: UMNK88_RS24580 or UMNK88_RS22125

56. Nucleoside-Diphosphate Kinase (ATP:dADP) (NDPK8), EC 2.7.4.6
   ATP + dADP <-> ADP + dATP  (cytosol)
   Genes: UMNK88_RS15785

57. ATP:AMP Phosphotransferase Ec:2.7.4.11 (r0345)
   ATP + dAMP(2-) <-> ADP + dADP  (cytosol)
   Genes: UMNK88_RS02600

58. Ribonucleoside-Diphosphate Reductase (GDP) (RNDR2), EC 1.17.4.1
   GDP + Reduced thioredoxin -> dGDP + H2O + Oxidized thioredoxin  (cytosol)
   Genes: UMNK88_RS13850 or (UMNK88_RS16705 and UMNK88_RS16700 and UMNK88_RS16695) or UMNK88_RS13845

59. Ribonucleoside-Diphosphate Reductase (UDP) (RNDR4), EC 1.17.4.1
   Reduced thioredoxin + UDP -> dUDP + H2O + Oxidized thioredoxin  (cytosol)
   Genes: UMNK88_RS13850 or (UMNK88_RS16700 and UMNK88_RS16695 and UMNK88_RS16705) or UMNK88_RS13845

60. ribonucleoside-triphosphate reductase (ATP) (RNTR1), EC 1.17.4.2
   ATP + Reduced thioredoxin -> dATP + H2O + Oxidized thioredoxin  (cytosol)
   Genes: UMNK88_RS25695

61. ribonucleoside-triphosphate reductase (GTP) (RNTR2), EC 1.17.4.2
   GTP + Reduced thioredoxin -> dGTP + H2O + Oxidized thioredoxin  (cytosol)
   Genes: UMNK88_RS25695

62. Sulfate Adenylyltransferase (SADT), EC 2.7.7.4
   ATP + H+ + sulfate -> 5-adenylyl sulfate(2-) + Diphosphate  (cytosol)
   Genes: 696406.3.3366_9.peg or 696406.3.3367_10.peg

63. Adenylyl-Sulfate Kinase (ADSK), EC 2.7.1.25
   5-adenylyl sulfate(2-) + ATP -> ADP + H+ + Phosphoadenosine phosphosulfate  (cytosol)
   Genes: 696406.3.3365.peg

64. Thymidine Kinase (ATP:Thymidine) (TMDK1), EC 2.7.1.145, 2.7.1.21
   ATP + Thymidine -> ADP + dTMP + H+  (cytosol)
   Genes: UMNK88_RS07670

65. UMP Kinase (UMPK), EC 2.7.4.14, 2.7.4.22, 2.7.4.4
   ATP + UMP <-> ADP + UDP  (cytosol)

66. Adenylosuccinate Synthase (ADSS), EC 6.3.4.4
   L-aspartate + GTP + IMP -> N6-(1,2-Dicarboxyethyl)-AMP + GDP + 2 H+ + phosphate  (cytosol)
   Genes: 696406.3.4994.peg

67. ITPcytidine 5-phosphotransferase (CYTDK3), EC 2.7.4.14
   Cytidine + ITP(3-) -> CMP + H+ + IDP(3-)  (cytosol)
   Genes: UMNK88_RS05200

68. Nucleoside-Diphosphate Kinase (ATP:IDP) (NDPK9), EC 2.7.4.6
   ATP + IDP(3-) <-> ADP + ITP(3-)  (cytosol)
   Genes: UMNK88_RS15785

69. Guanylate Kinase (GMP:ATP) (GK1), EC 2.7.4.8
   ATP + GMP <-> ADP + GDP  (cytosol)
   Genes: UMNK88_RS22125 or UMNK88_RS24580

70. GMP Reductase (GMPR), EC 1.7.1.7
   GMP + 2 H+ + NADPH -> IMP + NADP+ + Ammonium  (cytosol)
   Genes: 696406.3.102.peg

71. IMP Dehydrogenase (IMPD), EC 1.1.1.205
   H2O + IMP + NAD+ -> H+ + NADH + Xanthosine 5-phosphate  (cytosol)
   Genes: 696406.3.3105_19.peg

72. GMP Synthase (GMPS2), EC 6.3.5.2
   ATP + L-glutamine + H2O + Xanthosine 5-phosphate -> AMP + L-glutamate + GMP + 2 H+ + Diphosphate  (cytosol)
   Genes: 696406.3.3106_17.peg

73. 5-Nucleotidase (GMP) (NTD9), EC 3.1.3.5
   GMP + H2O -> Guanosine + phosphate  (cytosol)
   Genes: UMNK88_RS02630

74. Guanosine ribohydrolase (GNNUC), EC 3.2.2.1
   Guanosine + H2O -> Guanine + D-ribose  (cytosol)
   Genes: UMNK88_RS00150 or UMNK88_RS13470

75. guanosine kinase (GSNK), EC 2.7.1.73
   ATP + Guanosine -> ADP + GMP + H+  (cytosol)
   Genes: UMNK88_RS02615

76. 5-Nucleotidase (XMP) (NTD10), EC 3.1.3.5
   H2O + Xanthosine 5-phosphate -> phosphate + xanthosine  (cytosol)
   Genes: UMNK88_RS02630

77. Xanthosine hydrolase (XTSNH), EC 3.2.2.8
   H2O + xanthosine -> D-ribose + Xanthine  (cytosol)
   Genes: UMNK88_RS00150 or UMNK88_RS13470